One subsystem of AGORA 1.03 Ruminococcus gauvreauii DSM 19829, a genome-scale metabolic model of Ruminococcus gauvreauii DSM 19829: 30 reactions and 22 genes.

1. Cobinamide adenyltransferase, EC 2.5.1.17
   ATP + Cobinamide + proton ⇌ Adenosyl cobinamide + triphosphate(5-)  (cytosol)
   Genes: g.207264.CDS.605

2. adenosylcobinamide amidohydrolase
   adenosyl-cobyric acid + 1-Aminopropan-2-ol ⇌ Adenosyl cobinamide + Water  (cytosol)
   Genes: g.207264.CDS.2581

3. Adenosyl cobinamide kinase, EC 2.7.1.156
   Adenosyl cobinamide + ATP → Adenosyl cobinamide phosphate + ADP + proton  (cytosol)
   Genes: g.207264.CDS.2009 or g.207264.CDS.3583

4. Adenosyl cobinamide phosphate guanyltransferase, EC 2.7.7.62
   Adenosyl cobinamide phosphate + GTP + proton → Adenosine-GDP-cobinamide + Diphosphate  (cytosol)
   Genes: g.207264.CDS.2009

5. Adenosylcobalamin 5-phosphate synthase, EC 2.7.8.26
   Adenosine-GDP-cobinamide + N1-(alpha-D-ribosyl)-5,6-dimethylbenzimidazole → Adenosylcobalamin + GMP + proton  (cytosol)
   Genes: g.207264.CDS.2294

6. Adenosyl cobinamide kinase (GTP)
   Adenosyl cobinamide + GTP → Adenosyl cobinamide phosphate + GDP + proton  (cytosol)
   Genes: g.207264.CDS.2009 or g.207264.CDS.3583

7. NADH cobIIalamin oxidoreductase
   2 Cob(I)alamin + proton + Nicotinamide adenine dinucleotide ⇌ 2 Cob(II)alamin + Nicotinamide adenine dinucleotide - reduced  (cytosol)
   Genes: g.207264.CDS.104

8. precorrin-6Y C5,15-methyltransferase (decarboxylating), EC 2.1.1.132
   2 S-Adenosyl-L-methionine + cobalt-dihydro-precorrin 6 → 2 S-Adenosyl-L-homocysteine + carbon dioxide + cobalt-precorrin 8 + proton  (cytosol)
   Genes: g.207264.CDS.2234

9. S adenosyl L methionine precorrin 1 C methyltransferase
   S-Adenosyl-L-methionine + Precorrin 1 ⇌ S-Adenosyl-L-homocysteine + dihydrosirohydrochlorin  (cytosol)
   Genes: g.207264.CDS.2312

10. S adenosyl L methionine uroporphyrinogen III C methyltransferase
   S-Adenosyl-L-methionine + Uroporphyrinogen III ⇌ S-Adenosyl-L-homocysteine + proton + Precorrin 1  (cytosol)
   Genes: g.207264.CDS.2312

11. precorrin-2 C20-methyltransferase, EC 2.1.1.130
   S-Adenosyl-L-methionine + dihydrosirohydrochlorin → S-Adenosyl-L-homocysteine + proton + Precorrin 3 A  (cytosol)
   Genes: g.207264.CDS.2415

12. precorrin-8X methylmutase, EC 5.4.99.60
   cobalt-precorrin 8 ⇌ Cobyrinate  (cytosol)
   Genes: g.207264.CDS.2572

13. Cob(II)yrinate a,c-diamide synthase (glutamine-hydrolysing)
   2 ATP + Cobyrinate + 2 L-glutamine + Water → 2 ADP + Cob(II)yrinate a,c diamide + 2 L-glutamate(1-) + proton + Diphosphate  (cytosol)
   Genes: g.207264.CDS.2986

14. cob(I)yrinic acid a,c-diamide adenosyltransferase, EC 2.5.1.17
   ATP + Cob(I)yrinate a,c diamide + proton → Adenosyl cobyrinate diamide + triphosphate(5-)  (cytosol)
   Genes: g.207264.CDS.605

15. adenosylcobyric acid synthase (glutamine-hydrolysing), EC 6.3.5.10
   Adenosyl cobyrinate diamide + 4 ATP + 4 L-glutamine + 4 Water → adenosyl-cobyric acid + 4 ADP + 4 L-glutamate(1-) + 4 proton + 4 hydrogenphosphate  (cytosol)
   Genes: g.207264.CDS.2394

16. adenosylcobinamide-phosphate synthase, EC 6.3.1.10
   adenosyl-cobyric acid + 1-Aminopropan-2-ol + ATP → Adenosyl cobinamide + ADP + proton + hydrogenphosphate  (cytosol)
   Genes: g.207264.CDS.2559

17. adenosylcobinamide-phosphate synthase, EC 6.3.1.10
   adenosyl-cobyric acid + D-1-Aminopropan-2-ol O-phosphate + ATP → Adenosyl cobinamide phosphate + ADP + proton + hydrogenphosphate  (cytosol)
   Genes: g.207264.CDS.2559

18. precorrin-3B C17-methyltransferase, EC 2.1.1.131
   S-Adenosyl-L-methionine + Precorrin 3B → S-Adenosyl-L-homocysteine + 3 proton + Precorrin 4  (cytosol)
   Genes: g.207264.CDS.2757

19. precorrin-4 C11-methyltransferase, EC 2.1.1.133
   S-Adenosyl-L-methionine + Precorrin 4 → S-Adenosyl-L-homocysteine + proton + Precorrin 5  (cytosol)
   Genes: g.207264.CDS.2032

20. precorrin-6Y C5,15-methyltransferase (decarboxylating), EC 2.1.1.132
   2 S-Adenosyl-L-methionine + Precorrin 6B → 2 S-Adenosyl-L-homocysteine + carbon dioxide + 2 proton + Precorrin 8  (cytosol)
   Genes: g.207264.CDS.2234

21. precorrin-8X methylmutase, EC 5.4.99.61
   proton + Precorrin 8 → Hydrogenobyrinate  (cytosol)
   Genes: g.207264.CDS.2572

22. Hydrogenobyrinate  <=> Hydrogenobyrinate a,c diamide
   2 ATP + 2 L-glutamine + Water + Hydrogenobyrinate → 2 ADP + 2 L-glutamate(1-) + proton + Hydrogenobyrinate a,c diamide + Diphosphate  (cytosol)
   Genes: g.207264.CDS.2986

23. alpha-ribazole 5-phosphate phosphatase, EC 3.1.3.73
   N1-(5-Phospho-alpha-D-ribosyl)-5,6-dimethylbenzimidazole + Water → hydrogenphosphate + N1-(alpha-D-ribosyl)-5,6-dimethylbenzimidazole  (cytosol)
   Genes: g.207264.CDS.2822 or g.207264.CDS.2513

24. sirohydrochlorin cobaltochelatase, irreversible
   Co2+ + sirohydrochlorin → cobalt-precorrin 2 + proton  (cytosol)
   Genes: g.207264.CDS.2888

25. precorrin-2 C20-methyltransferase, EC 2.1.1.151
   S-Adenosyl-L-methionine + cobalt-precorrin 2 → S-Adenosyl-L-homocysteine + cobalt-precorrin 3 + proton  (cytosol)
   Genes: g.207264.CDS.2415

26. precorrin-3B C17-methyltransferase, EC 2.1.1.131
   S-Adenosyl-L-methionine + cobalt-precorrin 3 → S-Adenosyl-L-homocysteine + cobalt-precorrin 4  (cytosol)
   Genes: g.207264.CDS.2757

27. precorrin-4 C11-methyltransferase, EC 2.1.1.133
   S-Adenosyl-L-methionine + cobalt-precorrin 4 → S-Adenosyl-L-homocysteine + cobalt-precorrin 5 + proton  (cytosol)
   Genes: g.207264.CDS.2032

28. Precorrin-5 C1-methyltransferase, step 1
   cobalt-precorrin 5 + Water → acetaldehyde + Cobalt-precorrin-5b + proton  (cytosol)
   Genes: g.207264.CDS.2610

29. Precorrin-5 C1-methyltransferase, step 2
   S-Adenosyl-L-methionine + Cobalt-precorrin-5b → S-Adenosyl-L-homocysteine + cobalt-precorrin 6  (cytosol)
   Genes: g.207264.CDS.2228

30. threonine-phosphate decarboxylase
   proton + L-Threonine O-3-phosphate → D-1-Aminopropan-2-ol O-phosphate + carbon dioxide  (cytosol)
   Genes: g.207264.CDS.2354 or g.207264.CDS.686

Subsystem: Vitamin B12 metabolism